One subsystem of EMBL GEMs Rubeoparvulum massiliense mt6, a genome-scale metabolic model of Rubeoparvulum massiliense mt6: 15 reactions and 13 genes.
The model file names no subsystems; reactions are grouped by the subsystem or pathway that their identifiers have in BiGG, VMH, KEGG or MetaCyc, so a group may be only a fragment of its pathway.

- D-Erythrose 4-phosphate + H2O + Phosphoenolpyruvate => 2-Dehydro-3-deoxy-D-arabino-heptonate 7-phosphate + Phosphate in the cytosol. 3-deoxy-D-arabino-heptulosonate 7-phosphate synthetase (EC 2.5.1.54), encoded by WP_048601723.1 or WP_048602702.1.
- 2-Dehydro-3-deoxy-D-arabino-heptonate 7-phosphate => 3-Dehydroquinate + Phosphate in the cytosol. 3-dehydroquinate synthase (EC 4.2.3.4), encoded by WP_048601726.1 or WP_082147134.1.
- 3-Dehydroquinate => 3-Dehydroshikimate + H2O in the cytosol. 3-dehydroquinate dehydratase, irreversible (EC 4.2.1.10), encoded by WP_048602266.1.
- 3-Dehydroshikimate + H+ + Nicotinamide adenine dinucleotide phosphate - reduced <=> Nicotinamide adenine dinucleotide phosphate + Shikimate in the cytosol. Shikimate dehydrogenase (EC 1.1.1.282), encoded by WP_053083672.1.
- ATP + Shikimate => ADP + H+ + Shikimate 5-phosphate in the cytosol. Shikimate kinase (EC 2.7.1.71), encoded by WP_082147134.1.
- Phosphoenolpyruvate + Shikimate 5-phosphate <=> 5-O-(1-Carboxyvinyl)-3-phosphoshikimate + Phosphate in the cytosol. 3-phosphoshikimate 1-carboxyvinyltransferase (EC 2.5.1.19), encoded by WP_048601727.1.
- 5-O-(1-Carboxyvinyl)-3-phosphoshikimate => Chorismate + Phosphate in the cytosol. Chorismate synthase (EC 4.2.3.5), encoded by WP_048601725.1.
- Chorismate => Prephenate in the cytosol. Chorismate mutase (EC 5.4.99.5), encoded by WP_048601723.1 or WP_048602702.1 or WP_082147072.1.
- Nicotinamide adenine dinucleotide + Prephenate => 3-(4-Hydroxyphenyl)pyruvate + CO2 + Nicotinamide adenine dinucleotide - reduced in the cytosol. Prephenate dehydrogenase (EC 1.3.1.12), encoded by WP_048601720.1.
- 2-Oxoglutarate + L-Tyrosine <=> 3-(4-Hydroxyphenyl)pyruvate + L-Glutamate in the cytosol. Tyrosine transaminase (EC 2.6.1.1, 2.6.1.5, 2.6.1.57), encoded by WP_048601719.1 or WP_048601885.1.
- 2-Oxoglutarate + L-Phenylalanine <=> L-Glutamate + Phenylpyruvate in the cytosol. Phenylalanine transaminase (EC 2.6.1.9), encoded by WP_048601719.1 or WP_048601885.1.
- H+ + Prephenate => CO2 + H2O + Phenylpyruvate in the cytosol. Prephenate dehydratase (EC 4.2.1.91), encoded by WP_082147072.1.
- Coenzyme A + Indolepyruvate + Ferredoxin (oxidized form 4:2) <=> CO2 + H+ + Ferredoxin (reduced form 4:2) + S-2-(indol-3-yl)acetyl-CoA in the cytosol. Indolepyruvate ferredoxin oxidoreductase, no gene assigned.
- H2O + L-Tryptophan <=> Indole + Ammonium + Pyruvate in the cytosol. Tryptophanase (L-tryptophan) (EC 4.1.99.1), no gene assigned.
- Indole + L-Serine => H2O + L-Tryptophan in the cytosol. Tryptophan synthase (indole) (EC 4.2.1.20), encoded by WP_048602009.1.

Genes: WP_048601723.1, WP_048602702.1, WP_082147072.1, WP_048601725.1, WP_048601726.1, WP_082147134.1, WP_048602266.1, WP_048601719.1, WP_048601885.1, WP_048601720.1, WP_048601727.1, WP_053083672.1, WP_048602009.1

Subsystem: Tyrosine, Tryptophan, and Phenylalanine Metabolism